One subsystem of Halo_GEM_v1 (Halo-GEM), a genome-scale metabolic model of an organism that the file does not name: 3 reactions and 3 genes.

reaction | equation | compartment | EC | gene rule | PMID
2-methoxy-6-(all-trans-octaprenyl)phenol 4-hydroxylase;2-octaprenyl-6-methoxyphenol hydroxylase | 2-methoxy-6-(all-trans-octaprenyl)phenol + NADPH + oxygen + H+ → NADP+ + 2-methoxy-6-all trans-octaprenyl-1,4-benzoquinol + H2O | cytosol | - | TD01GL000026 | -
2-octaprenyl-6-methoxy-1,4-benzoquinone methylase | 2-methoxy-6-all trans-octaprenyl-1,4-benzoquinol + S-Adenosyl-L-methionine → S-adenosyl-L-homocysteine + 6-methoxy-3-methyl-2-all-trans-octaprenyl-1,4-benzoquinol + H+ | cytosol | 2.1.1.201 | TD01GL003113 | -
2-octaprenyl-3-methyl-6-methoxy-1,4-benzoquinol hydroxylase;5-demethoxyubiquinol-8 5-hydroxylase | A(H2) + 6-methoxy-3-methyl-2-all-trans-octaprenyl-1,4-benzoquinol + oxygen → an oxidized electron carrier + 3-demethylubiquinol-8 + H2O | cytosol | 1.14.99.60 | TD01GL000706 | -

Genes: TD01GL003113, TD01GL000026, TD01GL000706

Subsystem: ubiquinol-8 biosynthesis (prokaryotic);ubiquinol-8 biosynthesis (eukaryotic)